One subsystem of KBase model GCF_001432245.1, a genome-scale metabolic model of Staphylococcus equorum: 4 reactions and 5 genes.
The model file names no subsystems; reactions are grouped by the subsystem or pathway that their identifiers have in BiGG, VMH, KEGG or MetaCyc, so a group may be only a fragment of its pathway.

reaction | equation | compartment | EC | gene rule | PMID
Biotin synthase | S-Adenosyl-L-methionine + S + Dethiobiotin → L-Methionine + H+ + BIOT + 5'-Deoxyadenosine | cytosol | 2.8.1.6 | SE1039_RS12860 | -
thiazole phosphate synthesis | ATP + L-Tyrosine + L-Cysteine + 1-deoxy-D-xylulose5-phosphate → H2O + CO2 + PPi + AMP + L-Alanine + 2 H+ + 4-Methyl-5--2-phosphoethyl-thiazole + 4-Hydroxy-benzylalcohol | cytosol | - | SE1039_RS12280 and SE1039_RS07220 and SE1039_RS12290 and SE1039_RS12285 | -
4-amino-2-methyl-5-phosphomethylpyrimidine synthetase | H2O + NAD + AIR → NADH + 2 Formate + 4 H+ + 4-Amino-5-phosphomethyl-2-methylpyrimidine | cytosol | - | - | -
S-adenosylmethione:2-demethylmenaquinone methyltransferase | S-Adenosyl-L-methionine + 2-Demethylmenaquinone 8 → S-Adenosyl-homocysteine + H+ + Menaquinone 8 | cytosol | - | - | -

Subsystem: Cofactor and Prosthetic Group Biosynthesis